One subsystem of The Consensus Genome-Scale Metabolic Model of Yeast (uditakankananonononono/weird-11-ai-evolved-biofactories), a genome-scale metabolic model of Saccharomyces cerevisiae S288C: 21 reactions and 21 genes.

reaction | equation | compartment | EC | gene rule | PMID
5'-nucleotidase (CMP) | CMP + H2O => cytidine + phosphate | cytoplasm | 3.1.3.- | PHM8 or SDT1 | 11934891, 23670538
5'-nucleotidase (UMP) | H2O + UMP => phosphate + uridine | cytoplasm | 3.1.3.- | PHM8 or SDT1 | 11934891, 23670538
NAD diphosphatase | H2O + NAD => AMP + 2 H+ + NMN | peroxisome | 3.6.1.22 | NPY1 | -
NAD kinase | ATP + NAD => ADP + H+ + NADP(+) | cytoplasm | 2.7.1.23, 2.7.1.86 | YEF1 or UTR1 | 15978040
NAD kinase | ATP + NAD => ADP + H+ + NADP(+) | mitochondrion | 2.7.1.23, 2.7.1.86 | YEF1 or UTR1 or POS5 | 15978040
NAD nucleosidase nuclear | H2O + NAD => ADP-ribose + H+ + nicotinamide | nucleus | 3.5.1.- | SIR2 or HST4 or HST1 or HST3 or HST2 | 17482543
NAD synthase | ATP + deamido-NAD(+) + H2O + L-glutamine <=> AMP + diphosphate + H+ + L-glutamate + NAD | nucleus | 6.3.5.1 | QNS1 | 12771147
NADH kinase | ATP + NADH => ADP + H+ + NADPH | cytoplasm | 2.7.1.23, 2.7.1.86 | YEF1 or UTR1 | 15978040
NADH kinase mitochondrial | ATP + NADH => ADP + H+ + NADPH | mitochondrion | 2.7.1.23, 2.7.1.86 | YEF1 or UTR1 or POS5 | 15978040
NAPRtase | ATP + H+ + nicotinate + PRPP => ADP + diphosphate + nicotinic acid D-ribonucleotide + phosphate | mitochondrion | 6.3.4.21 | NPT1 | -
nicotinamide-nucleotide adenylyltransferase | ATP + H+ + NMN => diphosphate + NAD | nucleus | 2.7.7.1, 2.7.7.18 | NMA2 or NMA1 | 15078171
nicotinate-nucleotide diphosphorylase (carboxylating) | 2 H+ + PRPP + quinolinate => CO2 + diphosphate + nicotinic acid D-ribonucleotide | cytoplasm | 2.4.2.19 | BNA6 | -
nicotinate-nucleotide adenylyltransferase | ATP + H+ + nicotinic acid D-ribonucleotide => deamido-NAD(+) + diphosphate | cytoplasm | 2.7.7.1, 2.7.7.18 | NMA2 or NMA1 | 15078171
NAD synthase | ATP + deamido-NAD(+) + H2O + L-glutamine => AMP + diphosphate + H+ + L-glutamate + NAD | cytoplasm | 6.3.5.1 | QNS1 | 12771147
nicotinate-nucleotide diphosphorylase (carboxylating) | 2 H+ + PRPP + quinolinate => CO2 + diphosphate + nicotinic acid D-ribonucleotide | mitochondrion | 2.4.2.19 | BNA6 | -
purine-nucleoside phosphorylase | nicotinamide riboside + phosphate => alpha-D-ribose 1-phosphate(2-) + H+ + nicotinamide | cytoplasm | 2.4.2.1, 2.4.2.28, 3.2.2.3 | PNP1 | 17482543
nicotinamidase | H2O + nicotinamide => ammonium + nicotinate | cytoplasm | 3.5.1.19 | PNC1 | -
NAPRtase | ATP + H+ + nicotinate + PRPP => ADP + diphosphate + nicotinic acid D-ribonucleotide + phosphate | cytoplasm | 6.3.4.21 | NPT1 | -
nicotinamide N-methyltransferase | nicotinamide + S-adenosyl-L-methionine => 1-methylnicotinamide + S-adenosyl-L-homocysteine | cytoplasm | 2.1.1.- | NNT1 | 12736687
ribosylnicotinamide kinase | ATP + nicotinamide riboside => ADP + H+ + NMN | cytoplasm | 2.7.1.173, 2.7.1.22 | NRK1 | 15137942
nicotinamide-nucleotide adenylyltransferase | ATP + H+ + NMN => diphosphate + NAD | cytoplasm | 2.7.7.1, 2.7.7.18 | POF1 or NMA1 | 15078171

Genes: PHM8, SDT1, NPY1, YEF1, UTR1, POS5, SIR2, HST4, HST1, HST3, HST2, QNS1, NPT1, PNC1, NNT1, POF1, NMA1, NMA2, BNA6, PNP1, NRK1

Subsystem: Nicotinate and nicotinamide metabolism